A KEGG organism pathway
Organism: Wolbachia endosymbiont of Ceratosolen solmsi (Prokaryotes > Bacteria > Alphaproteobacteria > Wolbachia)
Genes are placed on KEGG's reference pathway by orthology. The organism may not use every step.
Only part of this genome's gene assignments is listed here.

Reaction sequence 1 (genes listed for only part of it)
Step 1: D-Glyceraldehyde 3-phosphate + Pyruvate <=> 1-Deoxy-D-xylulose 5-phosphate. Reaction R05636.
Step 2: 1-Deoxy-D-xylulose 5-phosphate => 2-C-Methyl-D-erythritol 4-phosphate. Reaction R05688.
Step 3: 2-C-Methyl-D-erythritol 4-phosphate => 4-(Cytidine 5'-diphospho)-2-C-methyl-D-erythritol. 2-C-Methyl-D-erythritol 4-phosphate + CTP <=> 4-(Cytidine 5'-diphospho)-2-C-methyl-D-erythritol + Diphosphate (R05633, EC 2.7.7.60). Catalysed by 2-C-methyl-D-erythritol 4-phosphate cytidylyltransferase / 2-C-methyl-D-erythritol 2,4-cyclodiphosphate synthase: ispD (HUB95_05845).
Step 4: 4-(Cytidine 5'-diphospho)-2-C-methyl-D-erythritol => 2-Phospho-4-(cytidine 5'-diphospho)-2-C-methyl-D-erythritol. 4-(Cytidine 5'-diphospho)-2-C-methyl-D-erythritol + ATP <=> 2-Phospho-4-(cytidine 5'-diphospho)-2-C-methyl-D-erythritol + ADP (R05634, EC 2.7.1.148). Catalysed by 4-diphosphocytidyl-2-C-methyl-D-erythritol kinase: HUB95_04050.
Step 5: 2-Phospho-4-(cytidine 5'-diphospho)-2-C-methyl-D-erythritol => 2-C-Methyl-D-erythritol 2,4-cyclodiphosphate. 2-Phospho-4-(cytidine 5'-diphospho)-2-C-methyl-D-erythritol <=> 2-C-Methyl-D-erythritol 2,4-cyclodiphosphate + CMP (R05637, EC 4.6.1.12). Catalysed by 2-C-methyl-D-erythritol 4-phosphate cytidylyltransferase / 2-C-methyl-D-erythritol 2,4-cyclodiphosphate synthase: ispD.
Step 6: 2-C-Methyl-D-erythritol 2,4-cyclodiphosphate => 1-Hydroxy-2-methyl-2-butenyl 4-diphosphate. 2-C-Methyl-D-erythritol 2,4-cyclodiphosphate + 2 Reduced ferredoxin <=> 1-Hydroxy-2-methyl-2-butenyl 4-diphosphate + H2O + 2 Oxidized ferredoxin (R08689, EC 1.17.7.1). Catalysed by (E)-4-hydroxy-3-methylbut-2-enyl-diphosphate synthase: ispG (HUB95_04765). Alternatively: 1-Hydroxy-2-methyl-2-butenyl 4-diphosphate + H2O + Oxidized flavodoxin <=> 2-C-Methyl-D-erythritol 2,4-cyclodiphosphate + Reduced flavodoxin (R10859, EC 1.17.7.3). Catalysed by (E)-4-hydroxy-3-methylbut-2-enyl-diphosphate synthase: ispG.
Step 7: 1-Hydroxy-2-methyl-2-butenyl 4-diphosphate => Isopentenyl diphosphate. 1-Hydroxy-2-methyl-2-butenyl 4-diphosphate + 2 Reduced ferredoxin + 2 H+ <=> Isopentenyl diphosphate + 2 Oxidized ferredoxin + H2O (R05884, EC 1.17.7.4). Catalysed by 4-hydroxy-3-methylbut-2-en-1-yl diphosphate reductase: ispH (HUB95_05260).
Step 8: Isopentenyl diphosphate <=> Dimethylallyl diphosphate. Reaction R01123.

Further reactions
* 1-Hydroxy-2-methyl-2-butenyl 4-diphosphate => Dimethylallyl diphosphate. Dimethylallyl diphosphate + 2 Oxidized ferredoxin + H2O <=> 1-Hydroxy-2-methyl-2-butenyl 4-diphosphate + 2 Reduced ferredoxin + 2 H+ (R08210, EC 1.17.7.4). Catalysed by 4-hydroxy-3-methylbut-2-en-1-yl diphosphate reductase: ispH.
* trans,trans-Farnesyl diphosphate => di-trans,poly-cis-Undecaprenyl diphosphate. trans,trans-Farnesyl diphosphate + 8 Isopentenyl diphosphate <=> di-trans,poly-cis-Undecaprenyl diphosphate + 8 Diphosphate (R06447, EC 2.5.1.31). Catalysed by undecaprenyl diphosphate synthase: uppS (HUB95_03160).

This pathway is Terpenoid backbone biosynthesis - Wolbachia endosymbiont of Ceratosolen solmsi.
KEGG pathway weno00900
Class: Metabolism > Metabolism of terpenoids and polyketides
